Glycolysis / Gluconeogenesis in Pyrobaculum islandicum (strain DSM 4184 / JCM 9189)
Subsystem of Path2Models BMID000000141112, a genome-scale metabolic model of Pyrobaculum islandicum (strain DSM 4184 / JCM 9189). It holds 40 reactions and 57 genes.
The model assigns no subsystems; reactions are grouped by the KEGG pathway of their KEGG reaction, so a group may be only a fragment of its pathway. Arrows are two-way because the pipeline did not curate directions.

- D-fructofuranose 1,6-bisphosphate(4-) ⇌ D-glyceraldehyde 3-phosphate + glycerone phosphate in the intracellular. D-fructose-1,6-bisphosphate D-glyceraldehyde-3-phosphate-lyase (glycerone-phosphate-forming) (EC 4.1.2.13), encoded by fbp [Pisl_1181].
- glycerone phosphate ⇌ D-glyceraldehyde 3-phosphate in the intracellular. D-glyceraldehyde-3-phosphate aldose-ketose-isomerase (EC 5.3.1.1), encoded by tpiA [Pisl_1585] or MetaCyc_GC8H_1618_MONOMER.
- H(+) + NADH(2-) + 3-phosphonato-D-glyceroyl phosphate(4-) ⇌ D-glyceraldehyde 3-phosphate + NAD(+) + phosphate in the intracellular. D-glyceraldehyde-3-phosphate:NAD+ oxidoreductase (phosphorylating) (EC 1.2.1.12, 1.2.1.13, 1.2.1.59), encoded by PISL_RS08770 [Pisl_1710].
- H(+) + 3-phosphonato-D-glyceroyl phosphate(4-) + NADPH ⇌ NADP(+) + D-glyceraldehyde 3-phosphate + phosphate in the intracellular. D-glyceraldehyde-3-phosphate:NADP+ oxidoreductase (phosphorylating) (EC 1.2.1.13, 1.2.1.59), encoded by PISL_RS08770 [Pisl_1710] or MetaCyc_GC8H_1745_MONOMER.
- 2 H(+) + 3-phospho-D-glycerate + 2 reduced ferredoxin ⇌ 2 oxidized ferredoxin + H2O + D-glyceraldehyde 3-phosphate in the intracellular. D-glyceraldehyde-3-phosphate:ferredoxin oxidoreductase (EC 1.2.7.5, 1.2.7.6), encoded by PISL_RS06300 [Pisl_1226] or PISL_RS03800 [Pisl_0738] or PISL_RS05010 [Pisl_0970].
- H2O + NADP(+) + D-glyceraldehyde 3-phosphate ⇌ 2 H(+) + 3-phospho-D-glycerate + NADPH in the intracellular. D-glyceraldehyde 3-phosphate:NADP+ oxidoreductase (EC 1.2.1.9), encoded by PISL_RS03800 [Pisl_0738] or PISL_RS05010 [Pisl_0970] or PISL_RS06300 [Pisl_1226].
- 3-phospho-D-glycerate ⇌ 2-phospho-D-glycerate in the intracellular. 2-Phospho-D-glycerate 2,3-phosphomutase (EC 5.4.2.1, 5.4.2.4), encoded by PISL_RS05375 [Pisl_1043] or MetaCyc_GC8H_1071_MONOMER.
- H2O + phosphoenolpyruvate ⇌ 2-phospho-D-glycerate in the intracellular. 2-phospho-D-glycerate hydro-lyase (phosphoenolpyruvate-forming) (EC 4.2.1.11), encoded by eno [Pisl_1098] or MetaCyc_GC8H_1126_MONOMER.
- 3-phosphonato-D-glyceroyl phosphate(4-) + ADP ⇌ 3-phospho-D-glycerate + ATP in the intracellular. ATP:3-phospho-D-glycerate 1-phosphotransferase (EC 2.7.2.3), encoded by PISL_RS08775 [Pisl_1711] or MetaCyc_GC8H_1746_MONOMER.
- H(+) + CO(2) + reduced ferredoxin + acetyl-CoA(4-) ⇌ CoA + oxidized ferredoxin + pyruvate in the intracellular. pyruvate:ferredoxin 2-oxidoreductase (CoA-acetylating) (EC 1.2.7.-, 1.2.7.1), encoded by PISL_RS01670 [Pisl_0324] or PISL_RS01675 [Pisl_0325] or PISL_RS01680 [Pisl_0326] or PISL_RS02550 [Pisl_0497] or PISL_RS02555 [Pisl_0498] or PISL_RS02560 [Pisl_0499] or porB [Pisl_0500] or PISL_RS06320 [Pisl_1230] or PISL_RS06325 [Pisl_1231] or PISL_RS06330 [Pisl_1232] or porB [Pisl_1233] or MetaCyc_GC8H_511_MONOMER or MetaCyc_GC8H_512_MONOMER or MetaCyc_GC8H_1259_MONOMER or MetaCyc_GC8H_1260_MONOMER or MetaCyc_GC8H_329_MONOMER.
- pyruvate + ATP ⇌ H(+) + ADP + phosphoenolpyruvate in the intracellular. ATP:pyruvate 2-O-phosphotransferase (EC 2.7.1.40), encoded by pyk [Pisl_1106] or PISL_RS08355 [Pisl_1626] or ppsA [Pisl_1888] or MetaCyc_GC8H_1134_MONOMER.
- CO(2) + ADP + phosphoenolpyruvate ⇌ ATP + oxaloacetate in the intracellular. ATP:oxaloacetate carboxy-lyase (transphosphorylating;phosphoenolpyruvate-forming) (EC 4.1.1.49), encoded by ppcA [Pisl_0252] or MetaCyc_GC8H_256_MONOMER.
- H(+) + oxaloacetate + GTP ⇌ CO(2) + GDP(2-) + phosphoenolpyruvate in the intracellular. GTP:oxaloacetate carboxy-lyase (adding GTP;phosphoenolpyruvate-forming) (EC 4.1.1.32), encoded by ppcA [Pisl_0252] or MetaCyc_GC8H_256_MONOMER.
- H(+) + H(+) + pyruvate + Thiamine diphosphate ⇌ CO(2) + 2-Hydroxyethyl-ThPP in the intracellular. pyruvate:thiamin diphosphate acetaldehydetransferase (decarboxylating) (EC 1.2.4.1, 2.2.1.6, 4.1.1.1), encoded by PISL_RS02840 [Pisl_0553] or ilvB [Pisl_0554] or PISL_RS01670 [Pisl_0324] or PISL_RS01675 [Pisl_0325] or PISL_RS01680 [Pisl_0326] or PISL_RS02550 [Pisl_0497] or PISL_RS02555 [Pisl_0498] or PISL_RS02560 [Pisl_0499] or porB [Pisl_0500] or PISL_RS06320 [Pisl_1230] or PISL_RS06325 [Pisl_1231] or PISL_RS06330 [Pisl_1232] or porB [Pisl_1233].
- H(+) + [Dihydrolipoyllysine-residue acetyltransferase] S-acetyldihydrolipoyllysine + Thiamine diphosphate ⇌ 2-Hydroxyethyl-ThPP + Enzyme N6-(lipoyl)lysine in the intracellular. R03270 (EC 1.2.4.1), encoded by PISL_RS01670 [Pisl_0324] or PISL_RS01675 [Pisl_0325] or PISL_RS01680 [Pisl_0326] or PISL_RS02550 [Pisl_0497] or PISL_RS02555 [Pisl_0498] or PISL_RS02560 [Pisl_0499] or porB [Pisl_0500] or PISL_RS06320 [Pisl_1230] or PISL_RS06325 [Pisl_1231] or PISL_RS06330 [Pisl_1232] or porB [Pisl_1233].
- H(+) + NADH(2-) + Enzyme N6-(lipoyl)lysine ⇌ dihydrolipoylprotein + NAD(+) in the intracellular. enzyme N6-(dihydrolipoyl)lysine:NAD+ oxidoreductase (EC 1.8.1.4), encoded by PISL_RS06035 [Pisl_1174] or PISL_RS06040 [Pisl_1175] or PISL_RS01670 [Pisl_0324] or PISL_RS01675 [Pisl_0325] or PISL_RS01680 [Pisl_0326] or PISL_RS02550 [Pisl_0497] or PISL_RS02555 [Pisl_0498] or PISL_RS02560 [Pisl_0499] or porB [Pisl_0500] or PISL_RS06320 [Pisl_1230] or PISL_RS06325 [Pisl_1231] or PISL_RS06330 [Pisl_1232] or porB [Pisl_1233].
- dihydrolipoylprotein + acetyl-CoA(4-) ⇌ CoA + [Dihydrolipoyllysine-residue acetyltransferase] S-acetyldihydrolipoyllysine in the intracellular. acetyl-CoA:enzyme N6-(dihydrolipoyl)lysine S-acetyltransferase (EC 2.3.1.12), encoded by PISL_RS01670 [Pisl_0324] or PISL_RS01675 [Pisl_0325] or PISL_RS01680 [Pisl_0326] or PISL_RS02550 [Pisl_0497] or PISL_RS02555 [Pisl_0498] or PISL_RS02560 [Pisl_0499] or porB [Pisl_0500] or PISL_RS06320 [Pisl_1230] or PISL_RS06325 [Pisl_1231] or PISL_RS06330 [Pisl_1232] or porB [Pisl_1233].
- H(+) + NADH(2-) + acetaldehyde ⇌ ethanol + NAD(+) in the intracellular. ethanol:NAD+ oxidoreductase (EC 1.1.1.1, 1.1.1.6, 1.1.1.71, 1.1.1.78), encoded by PISL_RS01740 [Pisl_0338] or PISL_RS03295 [Pisl_0639] or PISL_RS08235 [Pisl_1601] or PISL_RS10040 [Pisl_1949] or MetaCyc_GC8H_255_MONOMER or MetaCyc_GC8H_344_MONOMER or MetaCyc_GC8H_659_MONOMER or MetaCyc_GC8H_1809_MONOMER or MetaCyc_GC8H_1997_MONOMER.
- H(+) + NADPH + acetaldehyde ⇌ ethanol + NADP(+) in the intracellular. Ethanol:NADP+ oxidoreductase (EC 1.1.1.1, 1.1.1.184, 1.1.1.191, 1.1.1.2, 1.1.1.21, 1.1.1.215, 1.1.1.263, 1.1.1.265, 1.1.1.283, 1.1.1.71, 1.1.1.72, 1.1.1.79, 1.1.1.91), encoded by PISL_RS01740 [Pisl_0338] or PISL_RS03295 [Pisl_0639] or PISL_RS08235 [Pisl_1601] or PISL_RS10040 [Pisl_1949].
- 2 H(+) + 2 ferrocytochrome c + acetaldehyde ⇌ 2 ferricytochrome c + ethanol in the intracellular. ethanol:cytochrome c oxidoreductase (EC 1.1.2.8), encoded by PISL_RS01740 [Pisl_0338] or PISL_RS03295 [Pisl_0639] or PISL_RS08235 [Pisl_1601] or PISL_RS10040 [Pisl_1949].
- 2 H(+) + 2 a reduced cytochrome cL + acetaldehyde ⇌ ethanol + 2 Cytochrome cL in the intracellular. ethanol:cytochrome c oxidoreductase (EC 1.1.2.7), encoded by PISL_RS01740 [Pisl_0338] or PISL_RS03295 [Pisl_0639] or PISL_RS08235 [Pisl_1601] or PISL_RS10040 [Pisl_1949].
- H2O + acetaldehyde + NAD(+) ⇌ 2 H(+) + NADH(2-) + acetate in the intracellular. Acetaldehyde:NAD+ oxidoreductase (EC 1.17.1.4, 1.2.1.18, 1.2.1.19, 1.2.1.21, 1.2.1.22, 1.2.1.24, 1.2.1.28, 1.2.1.3, 1.2.1.31, 1.2.1.32, 1.2.1.36, 1.2.1.39, 1.2.1.41, 1.2.1.46, 1.2.1.47, 1.2.1.48, 1.2.1.5, 1.2.1.69, 1.2.1.8, 1.5.1.12), encoded by MetaCyc_GC8H_253_MONOMER.
- diphosphate(3-) + AMP + acetyl-CoA(4-) ⇌ CoA + acetate + ATP in the intracellular. Acetate:CoA ligase (AMP-forming) (EC 6.2.1.1), encoded by acs [Pisl_0270] or MetaCyc_GC8H_274_MONOMER.
- CoA + acetate + ATP ⇌ acetyl-CoA(4-) + ADP + phosphate in the intracellular. Acetate:CoA ligase (ADP-forming) (EC 6.2.1.13), encoded by acs [Pisl_0270] or MetaCyc_GC8H_495_MONOMER.
- H(+) + CO(2) + phosphoenolpyruvate + IDP ⇌ ITP(3-) + oxaloacetate in the intracellular. ITP:oxaloacetate carboxy-lyase (adding ITP; phosphoenolpyruvate-forming) (EC 4.1.1.32, 4.1.1.49), encoded by ppcA [Pisl_0252].
- H2O + D-fructofuranose 1,6-bisphosphate(4-) ⇌ beta-D-fructofuranose 6-phosphate(2-) + phosphate in the intracellular. D-Fructose-1,6-bisphosphate 1-phosphohydrolase (EC 3.1.3.11), encoded by fbp [Pisl_1181].
- beta-D-fructofuranose 6-phosphate(2-) ⇌ alpha-D-glucose 6-phosphate(2-) in the intracellular. alpha-D-Glucose 6-phosphate ketol-isomerase (EC 5.3.1.9), encoded by PISL_RS08450 [Pisl_1645].
- alpha-D-glucose 6-phosphate(2-) ⇌ beta-D-glucose 6-phosphate(2-) in the intracellular. alpha-D-Glucose 6-phosphate ketol-isomerase (EC 5.1.3.15, 5.3.1.9), encoded by PISL_RS08450 [Pisl_1645].
- beta-D-fructofuranose 6-phosphate(2-) ⇌ beta-D-glucose 6-phosphate(2-) in the intracellular. D-glucose-6-phosphate aldose-ketose-isomerase (EC 5.3.1.9), encoded by PISL_RS08450 [Pisl_1645] or MetaCyc_GC8H_1680_MONOMER.
- H(+) + beta-D-glucose 6-phosphate(2-) + ADP ⇌ beta-D-glucose + ATP in the intracellular. ATP:beta-D-glucose 6-phosphotransferase (EC 2.7.1.1, 2.7.1.2), encoded by PISL_RS05055 [Pisl_0979] or MetaCyc_GC8H_1007_MONOMER.
- beta-D-glucose + an oligophosphate ⇌ an oligophosphate + beta-D-glucose 6-phosphate(2-) in the intracellular. Polyphosphate:D-glucose 6-phosphotransferase (EC 2.7.1.63), encoded by PISL_RS05055 [Pisl_0979].
- an oligophosphate + alpha-D-glucose ⇌ an oligophosphate + alpha-D-glucose 6-phosphate(2-) in the intracellular. Polyphosphate:D-glucose 6-phosphotransferase (EC 2.7.1.63), encoded by PISL_RS05055 [Pisl_0979].
- H(+) + alpha-D-glucose 6-phosphate(2-) + ADP ⇌ ATP + alpha-D-glucose in the intracellular. ATP:alpha-D-glucose 6-phosphotransferase (EC 2.7.1.1, 2.7.1.2), encoded by PISL_RS05055 [Pisl_0979].
- H2O + alpha-D-glucose 6-phosphate(2-) ⇌ phosphate + alpha-D-glucose in the intracellular. alpha-D-Glucose 6-phosphate phosphohydrolase (EC 3.1.3.9), encoded by PISL_RS05055 [Pisl_0979].
- H(+) + AMP + alpha-D-glucose 6-phosphate(2-) ⇌ ADP + alpha-D-glucose in the intracellular. ADP:D-glucose 6-phosphotransferase (EC 2.7.1.147), encoded by PISL_RS05055 [Pisl_0979].
- beta-D-glucose ⇌ alpha-D-glucose in the intracellular. D-glucose 1-epimerase (EC 5.1.3.3), no gene assigned.
- alpha-D-glucose 6-phosphate(2-) ⇌ alpha-D-glucose 1-phosphate(2-) in the intracellular. alpha-D-Glucose 1-phosphate 1,6-phosphomutase (EC 5.4.2.10, 5.4.2.2, 5.4.2.5, 5.4.2.6, 5.4.2.8), encoded by MetaCyc_GC8H_1089_MONOMER.
- H(+) + AMP + beta-D-glucose 6-phosphate(2-) ⇌ beta-D-glucose + ADP in the intracellular. ADP:D-glucose 6-phosphotransferase (EC 2.7.1.147), encoded by PISL_RS05055 [Pisl_0979].
- H(+) + D-fructofuranose 1,6-bisphosphate(4-) + ADP ⇌ ATP + beta-D-fructofuranose 6-phosphate(2-) in the intracellular. ATP:D-fructose-6-phosphate 1-phosphotransferase (EC 2.7.1.11), encoded by fbp [Pisl_1181].
- H(+) + AMP + D-fructofuranose 1,6-bisphosphate(4-) ⇌ ADP + beta-D-fructofuranose 6-phosphate(2-) in the intracellular. ADP:D-fructose-6-phosphate 1-phosphotransferase (EC 2.7.1.146), encoded by fbp [Pisl_1181].

Genes: fbp, PISL_RS01740, PISL_RS03295, PISL_RS08235, PISL_RS10040, MetaCyc_GC8H_255_MONOMER, MetaCyc_GC8H_344_MONOMER, MetaCyc_GC8H_659_MONOMER, MetaCyc_GC8H_1809_MONOMER, MetaCyc_GC8H_1997_MONOMER, pyk, PISL_RS08355, ppsA, MetaCyc_GC8H_1134_MONOMER, eno, MetaCyc_GC8H_1126_MONOMER, PISL_RS05375, MetaCyc_GC8H_1071_MONOMER, tpiA, MetaCyc_GC8H_1618_MONOMER, PISL_RS08450, MetaCyc_GC8H_1680_MONOMER, PISL_RS05055, MetaCyc_GC8H_1007_MONOMER, PISL_RS08775, MetaCyc_GC8H_1746_MONOMER, PISL_RS08770, MetaCyc_GC8H_1745_MONOMER, PISL_RS06300, PISL_RS03800, PISL_RS05010, PISL_RS01670, PISL_RS01675, PISL_RS01680, PISL_RS02550, PISL_RS02555, PISL_RS02560, porB, PISL_RS06320, PISL_RS06325, PISL_RS06330, MetaCyc_GC8H_511_MONOMER, MetaCyc_GC8H_512_MONOMER, MetaCyc_GC8H_1259_MONOMER, MetaCyc_GC8H_1260_MONOMER, MetaCyc_GC8H_329_MONOMER, acs, MetaCyc_GC8H_274_MONOMER, PISL_RS02840, ilvB, ppcA, MetaCyc_GC8H_256_MONOMER, MetaCyc_GC8H_495_MONOMER, PISL_RS06035, PISL_RS06040, MetaCyc_GC8H_253_MONOMER, MetaCyc_GC8H_1089_MONOMER